One subsystem of metaCycRxns (SysBioChalmers/RAVEN), a genome-scale metabolic model of an organism or community that the file does not name: 3 reactions.

reaction | equation | compartment | EC | gene rule | PMID
dihydrolipoamide S-succinyltransferase | Oxo-glutarate-dehydrogenase-DH-lipoyl + Succinyl-CoA ⇌ CoA + Oxo-glutarate-dehydro-suc-DH-lipoyl | several | 2.3.1.61 | - | -
RXN-7716 | NAD + Oxo-glutarate-dehydrogenase-DH-lipoyl ⇌ NADH + Oxo-glutarate-dehydrogenase-lipoyl + H+ | several | 1.8.1.4 | - | 13767908, 13471525, 16746974, 10966480
2-ketoglutarate dehydrogenase | 2-Oxoglutarate + Oxo-glutarate-dehydrogenase-lipoyl + H+ → CO2 + Oxo-glutarate-dehydro-suc-DH-lipoyl | several | 1.2.4.2 | - | -

Subsystem: 2-oxoglutarate decarboxylation to succinyl-CoA